Glycerolipid metabolism in an organism or community that the file does not name
Subsystem of SRR9222279.asm1 (Gibbons-Lab/2021_microbiome_course_data), a genome-scale metabolic model of an organism or community that the file does not name. It holds 3 reactions and 4 genes.
The model file names no subsystems; reactions are grouped by the subsystem or pathway that their identifiers have in BiGG, VMH, KEGG or MetaCyc, so a group may be only a fragment of its pathway.

reaction | equation | compartment | EC | gene rule | PMID
Alcohol dehydrogenase  glycerol  NADP | D-Glyceraldehyde + H+ + NADPH <-> Glycerol + NADP+ | cytosol | 1.1.1.2, 1.1.1.21, 1.1.1.372, 1.1.1.72 | k141_17_102 or k141_38_81 | -
Dihydroxyacetone kinase | ATP + Dihydroxyacetone -> ADP + Dihydroxyacetone phosphate + H+ | cytosol | 2.7.1.29 | k141_17_124 | -
D-Glyceraldehyde dehydrogenase | D-Glyceraldehyde + H2O + NAD+ -> (R)-Glycerate + 2 H+ + NADH | cytosol | 1.2.1.3 | k141_33_88 | -